SRR9205994.asm1 (Gibbons-Lab/2021_microbiome_course_data): Folate biosynthesis
Organism: an organism or community that the file does not name
6 reactions and 4 genes.
The model file names no subsystems; reactions are grouped by the subsystem or pathway that their identifiers have in BiGG, VMH, KEGG or MetaCyc, so a group may be only a fragment of its pathway.

reaction | equation | compartment | EC | gene rule | PMID
DACL | 4-aminobenzoate-glutamate + H2O + H+ ⇌ 4-Aminobenzoate + D-Glutamate | cytosol | - | k141_32_32 | -
Dihydropteroate synthase | 2 Amino 4 hydroxy 6 hydroxymethyl 7 8 dihydropteridine + 4-Aminobenzoate → Dihydropteroate + H2O | cytosol | - | k141_94_35 | -
Dihydrofolate:NAD+ oxidoreductase | Folate + H+ + Nicotinamide adenine dinucleotide - reduced → 7,8-Dihydrofolate + Nicotinamide adenine dinucleotide | cytosol | 1.5.1.3 | k141_98_294 or k141_98_295 | -
Dihydroneopterin aldolase | Dihydroneopterin → 2 Amino 4 hydroxy 6 hydroxymethyl 7 8 dihydropteridine + Glycolaldehyde | cytosol | - | - | -
5,6,7,8-Tetrahydrofolate:NAD+ oxidoreductase | Folate + 2 H+ + 2 Nicotinamide adenine dinucleotide - reduced → 2 Nicotinamide adenine dinucleotide + 5,6,7,8-Tetrahydrofolate | cytosol | 1.5.1.3 | k141_98_294 or k141_98_295 | -
5,6,7,8-Tetrahydrofolate:NADP+ oxidoreductase | Folate + 2 H+ + 2 Nicotinamide adenine dinucleotide phosphate - reduced → 2 Nicotinamide adenine dinucleotide phosphate + 5,6,7,8-Tetrahydrofolate | cytosol | 1.5.1.3 | k141_98_294 or k141_98_295 | -

Genes: k141_32_32, k141_98_294, k141_98_295, k141_94_35